One subsystem of Phycisphaera-mikurensis (paromita98/RECONSTRUCTION-OF-GENOME-SCALE-METABOLIC-MODEL), a genome-scale metabolic model of Phycisphaera mikurensis: 7 reactions and 2 genes.

- UTP + N-Acetyl-D-glucosamine1-phosphate <-> PPi + UDP-N-acetylglucosamine in the cytosol. UTP:N-acetyl-alpha-D-glucosamine-1-phosphate uridylyltransferase (EC 2.7.7.23), no gene assigned.
- D-glucose-6-phosphate <-> D-fructose-6-phosphate in the cytosol. D-glucose-6-phosphate aldose-ketose-isomerase (EC 5.3.1.9), encoded by NC_017080_1_3277846_3279411. KEGG R00771; MetaNetX MNXR106678.
- L-Glutamine + D-fructose-6-phosphate <-> L-Glutamate + D-Glucosamine phosphate in the cytosol. L-glutamine:D-fructose-6-phosphate isomerase (deaminating) (EC 2.6.1.16, 5.3.1.19), encoded by NC_017080_1_1198888_1200867. KEGG R00768; MetaNetX MNXR106675.
- L-Glutamine + 6-O-phosphonato-beta-D-fructofuranose <-> L-Glutamate + D-Glucosamine phosphate in the cytosol. L-glutamine:D-fructose-6-phosphate isomerase (deaminating) (EC 2.6.1.16, 5.3.1.19), encoded by NC_017080_1_1198888_1200867.
- beta-D-Glucose 6-phosphate <-> D-fructose-6-phosphate in the cytosol. beta-D-Glucose 6-phosphate ketol-isomerase (EC 5.3.1.9), encoded by NC_017080_1_3277846_3279411.
- D-glucose-6-phosphate <-> beta-D-Glucose 6-phosphate in the cytosol. alpha-D-Glucose 6-phosphate ketol-isomerase (EC 5.3.1.9), encoded by NC_017080_1_3277846_3279411.
- 6-O-phosphonato-alpha-D-glucopyranose <-> 6-O-phosphonato-beta-D-fructofuranose in the cytosol. alpha-D-Glucose 6-phosphate ketol-isomerase (EC 5.3.1.9), encoded by NC_017080_1_3277846_3279411.

Genes: NC_017080_1_1198888_1200867, NC_017080_1_3277846_3279411

Subsystem: UDP-N-acetyl-D-glucosamine biosynthesis I